EMBL GEMs Bacillus cytotoxicus NVH 391 98: Inorganic Ion Transport and Metabolism
Organism: Bacillus cytotoxicus NVH 391 98
20 reactions and 9 genes.
The model file names no subsystems; reactions are grouped by the subsystem or pathway that their identifiers have in BiGG, VMH, KEGG or MetaCyc, so a group may be only a fragment of its pathway.

- Cadmium [periplasm] → Cadmium [cytosol]. Cadmium (+2) transport in via permease (no H+), encoded by WP_041809715.1.
- H+ [cytosol] + 2 Chloride [periplasm] → 2 Chloride [cytosol] + H+ [periplasm]. Chloride transport out via proton antiport (2:1) (periplasm), no gene assigned.
- Co2+ [periplasm] → Co2+ [cytosol]. Cobalt transport in via permease (no H+), encoded by WP_041809715.1.
- Cu2+ [periplasm] → Cu2+ [cytosol]. Copper transport in via permease (no H+), encoded by WP_041809715.1.
- Reduced FMN + Isethionic acid + O2 → FMN + Glycolaldehyde + H+ + H2O + Sulfite in the cytosol. FMNH2-dependent monooxygenase (EC 1.14.14.5), encoded by WP_012094463.1.
- Reduced FMN + Methanesulfonate + O2 → Formaldehyde + FMN + H+ + H2O + Sulfite in the cytosol. FMNH2-dependent monooxygenase (methanesulfonate) (EC 1.14.14.5), encoded by WP_012094463.1.
- Ethanesulfonate + Reduced FMN + O2 → Acetaldehyde + FMN + H+ + H2O + Sulfite in the cytosol. FMNH2-dependent monooxygenase (ethanesulfonate), encoded by WP_012094463.1.
- ATP [cytosol] + H2O [cytosol] + Fe2+ [periplasm] → ADP [cytosol] + Fe2+ [cytosol] + H+ [cytosol] + Phosphate [cytosol]. Iron (II) transport via ABC system (periplasm), encoded by WP_011983492.1 or WP_012095615.1.
- Fe2+ [periplasm] → Fe2+ [cytosol]. Iron (+2) transport in via permease (no H+), encoded by WP_041809715.1.
- ATP [cytosol] + H2O [cytosol] + Fe-enterobactin [periplasm] → ADP [cytosol] + Fe-enterobactin [cytosol] + H+ [cytosol] + Phosphate [cytosol]. Fe-enterobactin transport via ABC system (periplasm) (EC 3.6.3.34), no gene assigned.
- 2 Fe-enterobactin + Reduced riboflavin → 2 Enterochelin + 2 Fe2+ + 2 H+ + Riboflavin in the cytosol. Fe-enterobactin reduction (Fe(III)-unloading), no gene assigned.
- Enterochelin [periplasm] + H+ [periplasm] → H+ [cytosol] + Enterochelin [extracellular space]. Enterochelin transport (secretion periplasm), no gene assigned.
- H+ [periplasm] + Potassium [periplasm] → H+ [cytosol] + Potassium [cytosol]. Potassium transport in via proton symport (periplasm), encoded by WP_087095626.1.
- ATP [cytosol] + H2O [cytosol] + Magnesium [periplasm] → ADP [cytosol] + H+ [cytosol] + Magnesium [cytosol] + Phosphate [cytosol]. Magnesium (Mg+2) ABC transporter (ubtake, periplasm) (EC 3.6.3.2), encoded by WP_011983827.1 or WP_012093804.1 or WP_012094659.1.
- Mn2+ [periplasm] → Mn2+ [cytosol]. Manganese transport in via permease (no H+), encoded by WP_041809715.1.
- Nitrous oxide [periplasm] ⇌ Nitrous oxide [cytosol]. Nitrious oxide transport (diffusion), spontaneous (no gene).
- Sodium [cytosol] + H+ [periplasm] → H+ [cytosol] + Sodium [periplasm]. Sodium transport out via proton antiport (cytoplasm to periplasm), encoded by WP_081428371.1.
- Ammonium [periplasm] ⇌ Ammonium [cytosol]. Ammonia reversible transport (periplasm), spontaneous (no gene).
- H+ [periplasm] + Sulfate [periplasm] → H+ [cytosol] + Sulfate [cytosol]. Sulfate transport in via proton symport (periplasm to cytoplasm), no gene assigned.
- Zinc [periplasm] → Zinc [cytosol]. Zinc transport in via permease (no H+), encoded by WP_041809715.1.